SRR9275023.asm1 (Gibbons-Lab/2021_microbiome_course_data): Polyprenyl Metabolism
Organism: an organism or community that the file does not name
8 reactions and 3 genes.
The model file names no subsystems; reactions are grouped by the subsystem or pathway that their identifiers have in BiGG, VMH, KEGG or MetaCyc, so a group may be only a fragment of its pathway.

- 2-C-methyl-D-erythritol 2,4-cyclodiphosphate + 2 Reduced ferredoxin → 2 Oxidized ferredoxin + H2O + Hmbpp c in the cytosol. HMEDS, encoded by k141_57_156.
- 2 H+ + Hmbpp c + Nicotinamide adenine dinucleotide - reduced → H2O + Isopentenyl diphosphate + Nicotinamide adenine dinucleotide in the cytosol. HMEDR, encoded by k141_55_63.
- Farnesyl diphosphate + 7 Isopentenyl diphosphate → (E,E,E,E,E,E,E,Z,Z) Decaprenyl diphosphate + 7 Diphosphate in the cytosol. DCPDPS, no gene assigned.
- (E,E,E,E,E,E,E,Z,Z) Decaprenyl diphosphate + Isopentenyl diphosphate + H+ → Diphosphate + Undecaprenyl diphosphate in the cytosol. UDPDPS2, encoded by k141_57_159.
- Farnesyl diphosphate + 7 Isopentenyl diphosphate → All trans Decaprenyl diphosphate + 7 Diphosphate in the cytosol. Decaprenyl synthase (EC 2.5.1.91), encoded by k141_57_159.
- All trans Decaprenyl diphosphate + Isopentenyl diphosphate + H+ → Diphosphate + Undecaprenyl diphosphate in the cytosol. Undecaprenyl-diphosphate synthase, encoded by k141_57_159.
- Geranylgeranyl diphosphate + 7 Isopentenyl diphosphate + H+ → 7 Diphosphate + Undecaprenyl diphosphate in the cytosol. IPDPUDCT, encoded by k141_57_159.
- 2-C-methyl-D-erythritol 2,4-cyclodiphosphate + H+ → 1-hydroxy-2-methyl-2-(E)-butenyl 4-diphosphate + H2O in the cytosol. 2C-methyl-D-erythritol 2,4 cyclodiphosphate dehydratase, encoded by k141_57_156.